# Tyrosine metabolism - Bacillus thuringiensis HD-771
KEGG pathway bti00350
Organism: Bacillus thuringiensis HD-771 (Prokaryotes > Bacteria > Bacilli > Bacillus)
Derived from the reference map by orthology, which does not show that the pathway is active here.
Class: Metabolism > Amino acid metabolism

## Tyrosine degradation, tyrosine => homogentisate (module M00044, partly present)
1. L-Tyrosine => 3-(4-Hydroxyphenyl)pyruvate. L-Tyrosine + 2-Oxoglutarate <=> 3-(4-Hydroxyphenyl)pyruvate + L-Glutamate (R00734, EC 2.6.1.1, 2.6.1.9). Catalysed by aspartate aminotransferase: BTG_13015; histidinol-phosphate aminotransferase: BTG_04630, BTG_13150. Alternatively: L-Tyrosine + H2O + Oxygen <=> 3-(4-Hydroxyphenyl)pyruvate + Ammonia + Hydrogen peroxide (R00729, EC 1.4.3.2). Catalysed by L-amino-acid oxidase: BTG_09870, BTG_10320.
2. 3-(4-Hydroxyphenyl)pyruvate => Homogentisate. 3-(4-Hydroxyphenyl)pyruvate + Oxygen <=> Homogentisate + CO2 (R02521, EC 1.13.11.27). Catalysed by 4-hydroxyphenylpyruvate dioxygenase: BTG_19790.
3. Homogentisate => 4-Maleylacetoacetate. Homogentisate + Oxygen <=> 4-Maleylacetoacetate (R02519, EC 1.13.11.5). Catalysed by homogentisate 1,2-dioxygenase: BTG_19780.
4. 4-Maleylacetoacetate => 4-Fumarylacetoacetate. Reaction R03181. No gene is listed for this step.
5. 4-Fumarylacetoacetate => Acetoacetate + Fumarate. Reaction R01364. No gene is listed for this step.

## Further reactions
- Tyramine => 4-Hydroxyphenylacetaldehyde. Tyramine + H2O + Oxygen <=> 4-Hydroxyphenylacetaldehyde + Ammonia + Hydrogen peroxide (R02382, EC 1.4.3.4). Catalysed by monoamine oxidase: BTG_09870, BTG_10320.
- Succinate semialdehyde => Succinate. Succinate semialdehyde + NAD+ + H2O <=> Succinate + NADH + H+ (R00713, EC 1.2.1.16). Catalysed by succinate-semialdehyde dehydrogenase / glutarate-semialdehyde dehydrogenase: BTG_19310.
- Succinate semialdehyde => Succinate. Succinate semialdehyde + NADP+ + H2O <=> Succinate + NADPH + H+ (R00714, EC 1.2.1.16, 1.2.1.79). Catalysed by succinate-semialdehyde dehydrogenase / glutarate-semialdehyde dehydrogenase: BTG_19310.
- Dopamine => 3,4-Dihydroxyphenylacetaldehyde. Dopamine + H2O + Oxygen <=> 3,4-Dihydroxyphenylacetaldehyde + Ammonia + Hydrogen peroxide (R04300, EC 1.4.3.4). Catalysed by monoamine oxidase: BTG_09870, BTG_10320.
- 3-Methoxytyramine => 3-Methoxy-4-hydroxyphenylacetaldehyde. 3-Methoxytyramine + H2O + Oxygen <=> 3-Methoxy-4-hydroxyphenylacetaldehyde + Hydrogen peroxide + Ammonia (R04890, EC 1.4.3.4). Catalysed by monoamine oxidase: BTG_09870, BTG_10320.
- L-Noradrenaline => 3,4-Dihydroxymandelaldehyde. L-Noradrenaline + H2O + Oxygen <=> 3,4-Dihydroxymandelaldehyde + Ammonia + Hydrogen peroxide (R02532, EC 1.4.3.4). Catalysed by monoamine oxidase: BTG_09870, BTG_10320.
- L-Normetanephrine => 3-Methoxy-4-hydroxyphenylglycolaldehyde. L-Normetanephrine + H2O + Oxygen <=> 3-Methoxy-4-hydroxyphenylglycolaldehyde + Ammonia + Hydrogen peroxide (R04893, EC 1.4.3.4). Catalysed by monoamine oxidase: BTG_09870, BTG_10320.
- L-Adrenaline => 3,4-Dihydroxymandelaldehyde. L-Adrenaline + H2O + Oxygen <=> 3,4-Dihydroxymandelaldehyde + Methylamine + Hydrogen peroxide (R02919, EC 1.4.3.4). Catalysed by monoamine oxidase: BTG_09870, BTG_10320.
- L-Metanephrine => 3-Methoxy-4-hydroxyphenylglycolaldehyde. L-Metanephrine + H2O + Oxygen <=> 3-Methoxy-4-hydroxyphenylglycolaldehyde + Hydrogen peroxide + Methylamine (R04894, EC 1.4.3.4). Catalysed by monoamine oxidase: BTG_09870, BTG_10320.
- 3,4-Dihydroxyphenylethyleneglycol <=> 3,4-Dihydroxymandelaldehyde. 3,4-Dihydroxyphenylethyleneglycol + NAD+ <=> 3,4-Dihydroxymandelaldehyde + NADH + H+ (R04880, EC 1.1.1.1). Catalysed by S-(hydroxymethyl)glutathione dehydrogenase / alcohol dehydrogenase: BTG_03760; acetaldehyde dehydrogenase / alcohol dehydrogenase: BTG_27220; alcohol dehydrogenase, propanol-preferring: BTG_08775.

## Compounds on the reference map, across all species
Pyruvate; Succinate; L-Tyrosine; Fumarate; Phenol; Acetoacetate; Succinate semialdehyde; 3,4-Dihydroxy-L-phenylalanine; Tyramine; Hydroquinone; Homogentisate; L-Noradrenaline; 2,5-Dihydroxybenzoate; 4-Hydroxyphenylacetate; L-Adrenaline; 4-Coumarate; Dopaquinone; 4-Maleylacetoacetate; 3,5-Diiodo-L-tyrosine; 4-Fumarylacetoacetate; 3,4-Dihydroxyphenylacetate; 3-(4-Hydroxyphenyl)pyruvate; Maleic acid; L-Dopachrome; Thyroxine; Rosmarinate; Maleylpyruvate; N-Methyltyramine; Triiodothyronine; 3-Fumarylpyruvate; 3-Iodo-L-tyrosine; 2-Oxohept-3-enedioate; 4-Chlorophenylacetate; Dopamine; 4-Hydroxyphenylacetaldehyde; (R)-3-(4-Hydroxyphenyl)lactate; 3,4-Dihydroxyphenylacetaldehyde; 3-(3,4-Dihydroxyphenyl)pyruvate; 5-Carboxy-2-oxohept-3-enedioate; 5,6-Dihydroxyindole-2-carboxylate; 5-Carboxymethyl-2-hydroxymuconate; 3-Amino-3-(4-hydroxyphenyl)propanoate; 2-Hydroxy-5-carboxymethylmuconate semialdehyde; 4-(L-Alanin-3-yl)-2-hydroxy-cis,cis-muconate 6-semialdehyde; 5-(L-Alanin-3-yl)-2-hydroxy-cis,cis-muconate 6-semialdehyde; 4-Hydroxyphenylacetyl-CoA; 2-Hydroxy-3-(4-hydroxyphenyl)propenoate; 3,4-Dihydroxyphenylethyleneglycol; 3,4-Dihydroxymandelaldehyde; 5,6-Dihydroxyindole; Indole-5,6-quinone; 3,4-Dihydroxymandelate; 3-Methoxy-4-hydroxyphenylacetaldehyde; Homovanillate; 3-Methoxy-4-hydroxyphenylglycolaldehyde; 3-Methoxy-4-hydroxymandelate; Gentisate aldehyde; 3-Methoxytyramine; L-Metanephrine; L-Normetanephrine; 3-Hydroxyphenylacetate; 3-Methoxy-4-hydroxyphenylethyleneglycol; 4-Hydroxyphenylacetylglutamic acid; p-Hydroxyphenylacetylglycine; 2-Hydroxyhepta-2,4-dienedioate; 2-Carboxy-2,3-dihydro-5,6-dihydroxyindole; 4-Hydroxyphenylethanol; Salidroside; Stizolobate; Stizolobinate; Hordenine; 2,4-Dihydroxyhept-2-enedioate; 3,4-Dihydroxyphenylpropanoate; Cysteinyldopa; Phaeomelanin; Eumelanin; 5,6-Indolequinone-2-carboxylic acid; (R)-3-(3,4-Dihydroxyphenyl)lactate; Atromentin

## Related pathways
- Citrate cycle (TCA cycle); Phenylalanine metabolism; Phenylalanine, tyrosine and tryptophan biosynthesis; Pyruvate metabolism; Butanoate metabolism
